Transport, Inner Membrane in an organism or community that the file does not name
Subsystem of bin49.mdl (vicru93/Community-scale-metabolic-modelling-in-AD), a genome-scale metabolic model of an organism or community that the file does not name. It holds 4 reactions and 6 genes.
The model file names no subsystems; reactions are grouped by the subsystem or pathway that their identifiers have in BiGG, VMH, KEGG or MetaCyc, so a group may be only a fragment of its pathway.

reaction | equation | compartment | EC | gene rule | PMID
rxn05539_c0: oligopeptide-transporting ATPase | H2O [cytosol] + ATP [cytosol] + Cys-Gly [extracellular space] → ADP [cytosol] + Phosphate [cytosol] + H+ [cytosol] + Cys-Gly [cytosol] | several | 3.6.3.23 | bin49.fa_assembly.RAST.CDS.231 and bin49.fa_assembly.RAST.CDS.236 and bin49.fa_assembly.RAST.CDS.305 | -
rxn08070_c0: Adenosylcobalamin transport via ABC system (periplasm) | H2O [cytosol] + ATP [cytosol] + Calomide [extracellular space] → ADP [cytosol] + Phosphate [cytosol] + H+ [cytosol] + Calomide [cytosol] | several | 3.6.3.33 | bin49.fa_assembly.RAST.CDS.686 and bin49.fa_assembly.RAST.CDS.686_mRNA and bin49.fa_assembly.RAST.CDS.684 | -
rxn08098_c0: D-alanyl-D-alanine (DalaDala) transport via ABC system (periplasm) | H2O [cytosol] + ATP [cytosol] + Ala-Ala [extracellular space] → ADP [cytosol] + Phosphate [cytosol] + H+ [cytosol] + Ala-Ala [cytosol] | several | 3.6.3.23 | bin49.fa_assembly.RAST.CDS.231 and bin49.fa_assembly.RAST.CDS.236 and bin49.fa_assembly.RAST.CDS.305 | -
rxn05493_c0: Transport of a-ketoglutarate, extracellular | 2-Oxoglutarate [extracellular space] + H+ [extracellular space] → 2-Oxoglutarate [cytosol] + H+ [cytosol] | several | 2.A.1.6.- | - | -

Genes: bin49.fa_assembly.RAST.CDS.231, bin49.fa_assembly.RAST.CDS.236, bin49.fa_assembly.RAST.CDS.305, bin49.fa_assembly.RAST.CDS.686, bin49.fa_assembly.RAST.CDS.686_mRNA, bin49.fa_assembly.RAST.CDS.684